AGORA2 Lactobacillus ruminis SPM0211: Flavonoid, isoflavonoid, and polyphenol metabolism
Organism: Lactobacillus ruminis SPM0211
16 reactions and 18 genes.
Reactions are grouped by the subsystem they have in other AGORA2 strains.

- S-Adenosyl-L-methionine + zymosterol <-> S-Adenosyl-L-homocysteine + Fecosterol + proton in the cytoplasm. S-Adenosyl-L-methionine:zymosterol C-methyltransferase, encoded by LRU_RS01155 or WP_035171109.1.
- S-Adenosyl-L-methionine + Cycloartenol <-> 24-Methylenecycloartanol + S-Adenosyl-L-homocysteine + proton in the cytoplasm. S-Adenosyl-L-methionine: Cycloartenol Methyltransferase, encoded by WP_035171109.1 or LRU_RS01155.
- Deoxylimonate + Water <-> Deoxylimononic acid D-ring-lactone + proton in the cytoplasm. Deoxylimonate A-ring-lactonohydrolase, encoded by WP_003696774.1.
- Caffeoyl-CoA + Pelargonidin 3,5-di-beta-D-glucoside <-> Coenzyme A + proton + Pelargonidin 3-glucoside 5-caffeoylglucoside in the cytoplasm. hydroxycinnamoyl-CoA:anthocyanidin 3,5-diglucoside 5-O-glucoside-6-O-hydroxycinnamoyltransferase, encoded by LRU_RS09215.
- Caffeoyl-CoA + Delphinidin 3,5-diglucoside <-> Coenzyme A + Delphinidin 3-glucoside 5-caffoyl-glucoside + proton in the cytoplasm. hydroxycinnamoyl-CoA:anthocyanidin 3,5-diglucoside 5-O-glucoside-6-O-hydroxycinnamoyltransferase, encoded by LRU_RS09215.
- 4-coumaroyl-CoA(4-) + Pelargonidin 3,5-di-beta-D-glucoside <-> Pelargonidin 3-O-beta-D-glucoside 5-O-(6-coumaroyl-beta-D-glucoside) + Coenzyme A in the cytoplasm. hydroxycinnamoyl-CoA:anthocyanidin 3,5-diglucoside 5-O-glucoside-6-O-hydroxycinnamoyltransferase, encoded by LRU_RS09215.
- 4-coumaroyl-CoA(4-) + Delphinidin 3,5-diglucoside <-> Delphinidin 3-O-beta-D-glucoside 5-O-(6-coumaroyl-beta-D-glucoside) + Coenzyme A in the cytoplasm. hydroxycinnamoyl-CoA:anthocyanidin 3,5-diglucoside 5-O-glucoside-6-O-hydroxycinnamoyltransferase, encoded by LRU_RS09215.
- Caffeoyl-CoA + Cyanin <-> Cyanidin 3-glucoside 5-caffeoylglucoside + Coenzyme A + proton in the cytoplasm. hydroxycinnamoyl-CoA:anthocyanidin 3,5-diglucoside 5-O-glucoside-6-O-hydroxycinnamoyltransferase, encoded by LRU_RS09215.
- 4-coumaroyl-CoA(4-) + Cyanin <-> Cyanidin 3-O-beta-D-glucoside 5-O-(6-coumaroyl-beta-D-glucoside) + Coenzyme A in the cytoplasm. hydroxycinnamoyl-CoA:anthocyanidin 3,5-diglucoside 5-O-glucoside-6-O-hydroxycinnamoyltransferase, encoded by LRU_RS09215.
- Nicotinamide adenine dinucleotide + (R)-Mandelate <-> Benzoylformate + proton + Nicotinamide adenine dinucleotide - reduced in the cytoplasm. (R)-mandelate:NAD+ 2-oxidoreductase, encoded by LRU_RS00560 or WP_003693695.1.
- Water + Nicotinamide adenine dinucleotide + (R)-(+)-Citronellal <-> Citronellate + 2 proton + Nicotinamide adenine dinucleotide - reduced in the cytoplasm. (R)-(+)-Citronellal:NAD+ Oxidoreductase, encoded by WP_003693695.1 or LRU_RS00560.
- Water + Nicotinamide adenine dinucleotide + (S)-3,7-Dimethyloct-6-enal <-> Citronellate + 2 proton + Nicotinamide adenine dinucleotide - reduced in the cytoplasm. (S)-(-)-Citronellal:NAD+ Oxidoreductase, encoded by LRU_RS00560 or WP_003693695.1.
- Nicotinamide adenine dinucleotide phosphate + Thiomorpholine 3-carboxylate <-> 3,4-Dehydrothiomorpholine-3-carboxylate + proton + Nicotinamide adenine dinucleotide phosphate - reduced in the cytoplasm. thiomorpholine-3-carboxylate:NADP+ 5,6-oxidoreductase, encoded by WP_003695920.1 or WP_003696203.1.
- Nicotinamide adenine dinucleotide + Thiomorpholine 3-carboxylate <-> 3,4-Dehydrothiomorpholine-3-carboxylate + proton + Nicotinamide adenine dinucleotide - reduced in the cytoplasm. thiomorpholine-3-carboxylate:NAD+ 5,6-oxidoreductase, encoded by WP_003696203.1 or WP_003695920.1.
- Violaxanthin <-> Neoxanthin in the cytoplasm. violaxanthin-neoxanthin isomerase (epoxide-opening), encoded by LRU_RS04600 or WP_022280394.1 or WP_003695519.1 or WP_035171141.1 or LRU_RS04655 or LRU_RS10505 or WP_003694347.1 or WP_003692117.1 or WP_003694517.1 or WP_003696864.1.
- 9-cis-Neoxanthin <-> 9-cis-Violaxanthin in the cytoplasm. violaxanthin-neoxanthin isomerase (epoxide-opening), encoded by WP_003695519.1 or LRU_RS04600 or WP_022280394.1 or WP_003692117.1 or WP_003694517.1 or WP_003696864.1 or WP_035171141.1 or LRU_RS04655 or LRU_RS10505 or WP_003694347.1.